AGORA2 Enterococcus faecalis 7430416 3: ROS detoxification
Organism: Enterococcus faecalis 7430416 3
3 reactions and 3 genes.

- 2 proton + 2 superoxide → Hydrogen peroxide + O2 in the cytosol. Superoxide Dismutase (EC 1.15.1.1), encoded by QA9_RS05405.
- Hydrogen peroxide + Reduced thioredoxin → 2 Water + Oxidized thioredoxin in the cytosol. hydrogen peroxide reductase (thioredoxin) (EC 1.11.1.7), encoded by QA9_RS16690.
- 2 Hydrogen peroxide → 2 Water + O2 in the cytosol. Hydrogen-Peroxide:Hydrogen-Peroxide Oxidoreductase Ec:1.11.1.6, encoded by QA9_RS17290.